A KEGG organism pathway
Organism: Aeromonas sp. 1805 (Prokaryotes > Bacteria > other Gammaproteobacteria > Aeromonas)
Projected from a reference pathway through KEGG orthologs, so not all of it need apply to this organism.

Reactions:
  Trinitrotoluene => 4-Hydroxylamino-2,6-dinitrotoluene. Trinitrotoluene + 2 NADPH + 2 H+ <=> 4-Hydroxylamino-2,6-dinitrotoluene + 2 NADP+ + H2O (R08014, EC 1.-.-.-). Catalysed by N-ethylmaleimide reductase: E5E96_10980, E5E96_21195.
  2,4-Diamino-6-nitrotoluene <=> 2,4-Diamino-6-hydroxylaminotoluene (R08034, EC 1.12.99.6). Catalysed by hydrogenase large subunit: hybC (E5E96_20320); hydrogenase small subunit: hybO (E5E96_20335).
  Trinitrotoluene => 4-Hydroxylamino-2,6-dinitrotoluene. Trinitrotoluene + 2 NADH + 2 H+ <=> 4-Hydroxylamino-2,6-dinitrotoluene + 2 NAD+ + H2O (R08017, EC 1.-.-.-). Catalysed by N-ethylmaleimide reductase: E5E96_10980, E5E96_21195.
  Trinitrotoluene => 2-Hydroxylamino-4,6-dinitrotoluene. Trinitrotoluene + 2 NADH + 2 H+ <=> 2-Hydroxylamino-4,6-dinitrotoluene + 2 NAD+ + H2O (R08042, EC 1.-.-.-). Catalysed by N-ethylmaleimide reductase: E5E96_10980, E5E96_21195.

Other genes on the map:
  nfsA (E5E96_16640): (GenBank) oxygen-insensitive NADPH nitroreductase [K19285; EC 1.5.1.38]

This pathway is Nitrotoluene degradation - Aeromonas sp. 1805.
KEGG pathway aerz00633
Class: Metabolism > Xenobiotics biodegradation and metabolism
